MegaModel for ASV00058 from 10 GCFs (ModelSEED/ProjectNotebooks): Alanine and Aspartate Metabolism
Organism: Limosilactobacillus reuteri MM2-3
6 reactions and 7 genes.
The model file names no subsystems; reactions are grouped by the subsystem or pathway that their identifiers have in BiGG, VMH, KEGG or MetaCyc, so a group may be only a fragment of its pathway.

reaction | equation | compartment | EC | gene rule | PMID
ALAR: Alanine Racemase | L-alanine ⇌ D-alanine | cytosol | 5.1.1.1 | 585517.3.peg.1637 | -
ALAALA: D-alanine--D-alanine ligase (EC 6.3.2.4) | 2 D-alanine + ATP → D-Alanyl-D-alanine + ADP + H+ + phosphate | cytosol | 6.3.2.4 | 585517.3.peg.1093 | -
ASNS1: Asparagine Synthase (Glutamine-Hydrolysing) | L-aspartate + ATP + L-glutamine + H2O → L-asparagine + AMP + L-glutamate + H+ + Diphosphate | cytosol | 6.3.5.4 | 585517.3.peg.399 | -
r0127: L-Asparagine Amidohydrolase / Cyanoamino Acid Metabolism / Nitrogen Metabolism Ec:3.5.1.1 Ec:3.5.1.38 | L-asparagine + H2O → L-aspartate + Ammonium | cytosol | 3.5.1.38 | 585517.3.peg.361 | -
ASNS2: asparagine synthetase | L-aspartate + ATP + Ammonium → AMP + L-asparagine + H+ + Diphosphate | cytosol | 6.3.1.1 | 585517.3.peg.344 | -
ASPTA: Aspartate Transaminase | 2-Oxoglutarate + L-aspartate ⇌ Oxaloacetate + L-glutamate | cytosol | 2.6.1.1 | 585517.3.peg.375 or 585517.3.peg.392 | -